One subsystem of Path2Models BMID000000141596, a genome-scale metabolic model of Conexibacter woesei (strain DSM 14684 / JCM 11494 / NBRC 100937 / ID131577): 18 reactions and 30 genes.
The model assigns no subsystems; reactions are grouped by the KEGG pathway of their KEGG reaction, so a group may be only a fragment of its pathway. Arrows are two-way because the pipeline did not curate directions.

reaction | equation | compartment | EC | gene rule | PMID
Acetyl-CoA:acetyl-CoA C-acetyltransferase | CoA + acetoacetyl-CoA(4-) ⇌ 2 acetyl-CoA(4-) | intracellular | 2.3.1.16, 2.3.1.9 | Cwoe_0195 or Cwoe_0305 or Cwoe_1504 or Cwoe_2056 or Cwoe_2347 or Cwoe_2359 or Cwoe_4001 or Cwoe_4643 or Cwoe_4698 | -
1-Deoxy-D-xylulose-5-phosphate pyruvate-lyase (carboxylating) | H(+) + pyruvate + D-glyceraldehyde 3-phosphate ⇌ CO(2) + 1-deoxy-D-xylulose 5-phosphate(2-) | intracellular | 2.2.1.7 | Cwoe_3076 or MetaCyc_GH82_3094_MONOMER | -
1-Deoxy-D-xylulose-5-phosphate isomeroreductase | H(+) + NADPH + 1-deoxy-D-xylulose 5-phosphate(2-) ⇌ 2-C-methyl-D-erythritol 4-phosphate(2-) + NADP(+) | intracellular | 1.1.1.267 | Cwoe_3510 or MetaCyc_GH82_3531_MONOMER | -
CTP: 2-C-Methyl-D-erythritol 4-phosphate cytidylyltransferase | H(+) + diphosphate(3-) + 4-CDP-2-C-methyl-D-erythritol(2-) ⇌ H(+) + 2-C-methyl-D-erythritol 4-phosphate(2-) + CTP(3-) | intracellular | 2.7.7.60 | Cwoe_1688 or MetaCyc_GH82_1700_MONOMER or MetaCyc_GH82_4238_MONOMER | -
dimethyallyl diphosphate:NADP+ oxidoreductase | Dimethylallyl diphosphate + H2O + NADP(+) ⇌ H(+) + NADPH + 1-hydroxy-2-methyl-2-(E)-butenyl 4-diphosphate | intracellular | 1.17.1.2 | Cwoe_1837 or MetaCyc_GH82_1850_MONOMER | -
(E)-4-hydroxy-3-methylbut-2-en-1-yl-diphosphate:oxidized ferredoxin oxidoreductase (hydrating) | H(+) + 2-C-methyl-D-erythritol 2,4-cyclic diphosphate(2-) + 2 reduced ferredoxin ⇌ 2 oxidized ferredoxin + H2O + 1-hydroxy-2-methyl-2-(E)-butenyl 4-diphosphate | intracellular | 1.17.7.1 | Cwoe_3497 or MetaCyc_GH82_3518_MONOMER | -
R08210 | Dimethylallyl diphosphate + H2O + NAD(+) ⇌ H(+) + NADH(2-) + 1-hydroxy-2-methyl-2-(E)-butenyl 4-diphosphate | intracellular | 1.17.1.2 | Cwoe_1837 | -
isopentenyl-diphosphate:NAD(P)+ oxidoreductase | H2O + NADP(+) + Isopentenyl diphosphate ⇌ H(+) + NADPH + 1-hydroxy-2-methyl-2-(E)-butenyl 4-diphosphate | intracellular | 1.17.1.2 | Cwoe_1837 or MetaCyc_GH82_1850_MONOMER | -
isopentenyl-diphosphate:NAD+ oxidoreductase | H2O + NAD(+) + Isopentenyl diphosphate ⇌ H(+) + NADH(2-) + 1-hydroxy-2-methyl-2-(E)-butenyl 4-diphosphate | intracellular | 1.17.1.2 | Cwoe_1837 | -
2-trans,6-trans-farnesol:NADP+ 1-oxidoreductase | H(+) + (2E,6E)-farnesal + NADPH ⇌ (2E,6E)-farnesol + NADP(+) | intracellular | 1.1.1.216 | - | -
ATP:4-(Cytidine 5'-diphospho)-2-C-methyl-D-erythritol 2-phosphotransferase | H(+) + 4-CDP-2-C-methyl-D-erythritol 2-phosphate + ADP ⇌ 4-CDP-2-C-methyl-D-erythritol(2-) + ATP | intracellular | 2.7.1.148 | Cwoe_5256 or MetaCyc_GH82_5297_MONOMER | -
2-Phospho-4-(cytidine 5'-diphospho)-2-C-methyl-D-erythritol CMP-lyase (cyclizing) | 4-CDP-2-C-methyl-D-erythritol 2-phosphate ⇌ 2-C-methyl-D-erythritol 2,4-cyclic diphosphate(2-) + CMP | intracellular | 4.6.1.12 | Cwoe_1690 or MetaCyc_GH82_1702_MONOMER | -
Isopentenyl-diphosphate delta3-delta2-isomerase | Dimethylallyl diphosphate ⇌ Isopentenyl diphosphate | intracellular | 5.3.3.2 | - | -
GPPSYN-RXN | Dimethylallyl diphosphate + Isopentenyl diphosphate ⇌ Geranyl diphosphate + diphosphate(3-) | intracellular | 2.5.1.1, 2.5.1.10, 2.5.1.29 | Cwoe_3075 or MetaCyc_GH82_3825_MONOMER | -
Geranyl-diphosphate:isopentenyl-diphosphate geranyltrans-transferase | Geranyl diphosphate + Isopentenyl diphosphate ⇌ diphosphate(3-) + Farnesyl diphosphate | intracellular | 2.5.1.1, 2.5.1.10, 2.5.1.29 | Cwoe_3075 or MetaCyc_GH82_3825_MONOMER | -
(2E,6E)-farnesyl-diphosphate:isopentenyl-diphosphate cistransferase (adding 8 isopentenyl units) | Farnesyl diphosphate + 8 Isopentenyl diphosphate ⇌ 8 diphosphate(3-) + Undecaprenyl diphosphate | intracellular | 2.5.1.31 | Cwoe_3513 or MetaCyc_GH82_1979_MONOMER or MetaCyc_GH82_3534_MONOMER | -
trans,trans-Farnesyl-diphosphate:isopentenyl-diphosphate farnesyltranstransferase | Farnesyl diphosphate + Isopentenyl diphosphate ⇌ diphosphate(3-) + Geranylgeranyl diphosphate | intracellular | 2.5.1.29 | Cwoe_3075 | -
(2E,6E)-farnesyl-diphosphate:isopentenyl-diphosphate farnesyltranstransferase (adding 4 isopentenyl units) | Farnesyl diphosphate + 4 Isopentenyl diphosphate ⇌ 4 diphosphate(3-) + all-trans-Heptaprenyl diphosphate | intracellular | 2.5.1.30 | MetaCyc_GH82_5974_MONOMER | -

Subsystem: Terpenoid backbone biosynthesis